Nucleotide interconversion in Staphylococcus aureus M0213
Subsystem of AGORA2 Staphylococcus aureus M0213, a genome-scale metabolic model of Staphylococcus aureus M0213, version 2.01. It holds 67 reactions and 30 genes.

reaction | equation | compartment | EC | gene rule | PMID
2,3-Cyclic UMP 3-nucleotidohydrolase | 2,3-cyclic UMP(1-) + H2O -> 3-UMP(2-) + H+ | cytosol | 3.1.4.16 | B955_RS12980 or B955_RS08860 | -
2,3-Cyclic CMP 3-nucleotidohydrolase | 2,3-Cyclic CMP + H2O -> 3-cmp + H+ | cytosol | 3.1.4.16 | B955_RS08860 or B955_RS12980 | -
2,3-Cyclic AMP 3-nucleotidohydrolase | 2,3-Cyclic AMP + H2O -> 3-AMP(2-) + H+ | cytosol | 3.1.4.16 | B955_RS08860 or B955_RS12980 | -
2,3-Cyclic GMP 3-nucleotidohydrolase | 2,3-Cyclic GMP + H2O -> 3-GMP + H+ | cytosol | 3.1.4.16 | B955_RS08860 or B955_RS12980 | -
Adenylate Kinase | AMP + ATP <-> 2 ADP | cytosol | 2.7.4.3 | 1224922.3.364_17.peg | -
adenylate kinase (Inorganic triphosphate) | AMP + triphosphate(5-) <-> ADP + Diphosphate | cytosol | 2.7.4.3 | B955_RS05830 | -
Adentylate Kinase (GTP) | AMP + GTP <-> ADP + GDP | cytosol | 2.7.4.10, 2.7.4.4 | 1224922.3.364_17.peg | -
Adenylate Cyclase | ATP -> 3,5-cyclic AMP(1-) + Diphosphate | cytosol | 4.6.1.1 | B955_RS12880 or B955_RS12880 | -
ADPribose Diphosphatase | ADPribose + H2O -> AMP + 2 H+ + alpha-D-Ribose 5-phosphate | cytosol | 3.6.1.13 | B955_RS15315 | -
3, 5-Bisphosphate Nucleotidase | H2O + adenosine 3,5-bismonophosphate(4-) -> AMP + phosphate | cytosol | 3.1.3.7, 3.1.3.97 | - | -
ATPcytidine 5-Phosphotransferase | ATP + Cytidine -> ADP + CMP + H+ | cytosol | 2.7.1.213, 2.7.1.48 | B955_RS15865 | -
cytidine kinase (GTP) | Cytidine + GTP -> CMP + GDP + H+ | cytosol | 2.7.1.213, 2.7.1.48 | B955_RS15865 | -
Cytidylate Kinase (CMP) | ATP + CMP <-> ADP + CDP | cytosol | 2.7.4.14, 2.7.4.25 | B955_RS15210 | -
adenylate kinase (CTP) | AMP + CTP <-> ADP + CDP | cytosol | - | 1224922.3.364_17.peg | -
Nucleoside-Diphosphate Kinase (ATP:CDP) | ATP + CDP <-> ADP + CTP | cytosol | 2.7.4.6 | B955_RS15170 | -
ribonucleoside-triphosphate reductase (CTP) | CTP + Reduced thioredoxin -> dCTP + H2O + Oxidized thioredoxin | cytosol | 1.17.4.2 | B955_RS07720 | -
adenylate kinase (dCTP) | AMP + dCTP <-> ADP + dCDP | cytosol | - | 1224922.3.364_17.peg | -
Cytidylate Kinase (dCMP) | ATP + dCMP <-> ADP + dCDP | cytosol | 2.7.4.13, 2.7.4.14, 2.7.4.25 | B955_RS15210 | -
Nucleoside-Diphosphate Kinase (ATP:dCDP) | ATP + dCDP <-> ADP + dCTP | cytosol | 2.7.4.6 | B955_RS15170 | -
Ribonucleoside-Diphosphate Reductase (CDP) | CDP + Reduced thioredoxin -> dCDP + H2O + Oxidized thioredoxin | cytosol | 1.17.4.1 | B955_RS11660 and B955_RS11650 and B955_RS11655 | -
Deoxyuridine Kinase (ATP:Deoxyuridine) | ATP + Deoxyuridine -> ADP + dUMP + H+ | cytosol | 2.7.1.145, 2.7.1.21 | B955_RS05285 | -
Thymidylate Synthase | dUMP + 5,10-Methylenetetrahydrofolate -> 7,8-Dihydrofolate + dTMP | cytosol | 2.1.1.45 | 1224922.3.2215_20.peg | -
DTMP Kinase | ATP + dTMP -> ADP + dTDP | cytosol | 2.7.4.12, 2.7.4.13, 2.7.4.9 | B955_RS10365 | -
adenylate kinase (dTTP) | AMP + dTTP <-> ADP + dTDP | cytosol | - | 1224922.3.364_17.peg | -
Nucleoside-Diphosphate Kinase (ATP:dTDP) | ATP + dTDP <-> ADP + dTTP | cytosol | 2.7.4.6 | B955_RS15170 | -
Deoxyuridine Phosphorylase | Deoxyuridine + phosphate <-> 2-Deoxy-D-ribose 1-phosphate + uracil | cytosol | 2.4.2.1, 2.4.2.2, 2.4.2.3, 2.4.2.4 | (B955_RS05380 or B955_RS08815) or B955_RS05370 | -
Inosine hydrolase | H2O + Inosine -> Hypoxanthine + D-ribose | cytosol | 3.2.2.8 | B955_RS09340 | -
Nucleoside-Diphosphate Kinase (ATP:GDP) | ATP + GDP <-> ADP + GTP | cytosol | 2.7.4.6 | B955_RS15170 | -
Nucleoside-Diphosphate Kinase (ATP:UDP) | ATP + UDP <-> ADP + UTP | cytosol | 2.7.4.6 | 1224922.3.2256_16.peg | -
CTP Synthase (NH3) | ATP + Ammonium + UTP -> ADP + CTP + 2 H+ + phosphate | cytosol | 6.3.4.2 | B955_RS05325 | -
UTPcytidine 5-phosphotransferase | Cytidine + UTP -> CMP + H+ + UDP | cytosol | 2.7.1.48 | B955_RS15865 | -
ribonucleoside-triphosphate reductase (UTP) | Reduced thioredoxin + UTP -> dUTP + H2O + Oxidized thioredoxin | cytosol | 1.17.4.2 | B955_RS07720 | -
adenylate kinase (dUTP) | AMP + dUTP <-> ADP + dUDP | cytosol | - | 1224922.3.364_17.peg | -
Nucleoside-Diphosphate Kinase (ATP:dUDP) | ATP + dUDP <-> ADP + dUTP | cytosol | 2.7.4.6 | B955_RS15170 | -
Uridine triphosphate:AMP phosphotransferase | AMP + UTP <-> ADP + UDP | cytosol | 2.7.4.10 | 1224922.3.364_17.peg | -
5-Nucleotidase (AMP) | AMP + H2O -> Adenosine + phosphate | cytosol | 3.1.3.5 | B955_RS08320 | -
Purine-Nucleoside Phosphorylase (Adenosine) | Adenosine + phosphate <-> Adenine + alpha-D-Ribose 1-phosphate | cytosol | 2.4.2.1 | B955_RS08815 or B955_RS05380 | -
Purine-Nucleoside Phosphorylase (Xanthosine) | phosphate + xanthosine <-> alpha-D-Ribose 1-phosphate + Xanthine | cytosol | 2.4.2.-, 2.4.2.1 | B955_RS05380 or B955_RS08815 | -
Ribonucleoside-Diphosphate Reductase (ADP) | ADP + Reduced thioredoxin -> dADP + H2O + Oxidized thioredoxin | cytosol | 1.17.4.1 | B955_RS11655 and B955_RS11660 and B955_RS11650 | -
adenylate kinase (dATP) | AMP + dATP <-> ADP + dADP | cytosol | - | 1224922.3.364_17.peg | -
guanylate kinase (GMPdATP) | dATP + GMP <-> dADP + GDP | cytosol | 2.7.4.8 | B955_RS13895 | -
Nucleoside-Diphosphate Kinase (ATP:dADP) | ATP + dADP <-> ADP + dATP | cytosol | 2.7.4.6 | B955_RS15170 | -
ATP:AMP Phosphotransferase Ec:2.7.4.11 | ATP + dAMP(2-) <-> ADP + dADP | cytosol | 2.7.4.11 | B955_RS05830 | -
Ribonucleoside-Diphosphate Reductase (GDP) | GDP + Reduced thioredoxin -> dGDP + H2O + Oxidized thioredoxin | cytosol | 1.17.4.1 | B955_RS11655 and B955_RS11660 and B955_RS11650 | -
adenylate kinase (dGTP) | AMP + dGTP <-> ADP + dGDP | cytosol | - | 1224922.3.364_17.peg | -
Deoxyguanylate Kinase (dGMP:ATP) | ATP + dGMP <-> ADP + dGDP | cytosol | 2.7.4.12, 2.7.4.13, 2.7.4.8 | B955_RS13895 | -
Nucleoside-Diphosphate Kinase (ATP:dGDP) | ATP + dGDP <-> ADP + dGTP | cytosol | 2.7.4.6 | B955_RS15170 | -
Ribonucleoside-Diphosphate Reductase (UDP) | Reduced thioredoxin + UDP -> dUDP + H2O + Oxidized thioredoxin | cytosol | 1.17.4.1 | B955_RS11660 and B955_RS11650 and B955_RS11655 | -
ribonucleoside-triphosphate reductase (ATP) | ATP + Reduced thioredoxin -> dATP + H2O + Oxidized thioredoxin | cytosol | 1.17.4.2 | B955_RS07720 | -
ribonucleoside-triphosphate reductase (GTP) | GTP + Reduced thioredoxin -> dGTP + H2O + Oxidized thioredoxin | cytosol | 1.17.4.2 | B955_RS07720 | -
Thymidine Kinase (ATP:Thymidine) | ATP + Thymidine -> ADP + dTMP + H+ | cytosol | 2.7.1.145, 2.7.1.21 | B955_RS05285 | -
uridylate kinase (UMP) | ATP + UMP -> ADP + UDP | cytosol | 2.7.4.22 | - | -
Adenylosuccinate Synthase | L-aspartate + GTP + IMP -> N6-(1,2-Dicarboxyethyl)-AMP + GDP + 2 H+ + phosphate | cytosol | 6.3.4.4 | 1224922.3.861.peg | -
ITPcytidine 5-phosphotransferase | Cytidine + ITP(3-) -> CMP + H+ + IDP(3-) | cytosol | 2.7.4.14 | B955_RS15210 | -
Nucleoside-Diphosphate Kinase (ATP:IDP) | ATP + IDP(3-) <-> ADP + ITP(3-) | cytosol | 2.7.4.6 | B955_RS15170 | -
Deoxyadenosine Kinase | ATP + 2-deoxyadenosine -> ADP + dAMP(2-) + H+ | cytosol | 2.7.1.145, 2.7.1.74, 2.7.1.76 | (B955_RS10800 or B955_RS10795) and (B955_RS10800 or B955_RS10795) | -
5-Nucleotidase (dAMP) | dAMP(2-) + H2O -> 2-deoxyadenosine + phosphate | cytosol | 3.1.3.5, 3.1.3.89 | B955_RS08320 | -
Guanylate Kinase (GMP:ATP) | ATP + GMP <-> ADP + GDP | cytosol | 2.7.4.8 | B955_RS13895 | -
GMP Reductase | GMP + 2 H+ + NADPH -> IMP + NADP+ + Ammonium | cytosol | 1.7.1.7 | 1224922.3.2127.peg | -
IMP Dehydrogenase | H2O + IMP + NAD+ -> H+ + NADH + Xanthosine 5-phosphate | cytosol | 1.1.1.205 | 1224922.3.1223_21.peg | -
GMP Synthase | ATP + L-glutamine + H2O + Xanthosine 5-phosphate -> AMP + L-glutamate + GMP + 2 H+ + Diphosphate | cytosol | 6.3.5.2 | 1224922.3.1222_17.peg | -
5-Nucleotidase (GMP) | GMP + H2O -> Guanosine + phosphate | cytosol | 3.1.3.5 | B955_RS08320 | -
Guanosine ribohydrolase | Guanosine + H2O -> Guanine + D-ribose | cytosol | 3.2.2.1 | B955_RS09340 | -
5-Nucleotidase (XMP) | H2O + Xanthosine 5-phosphate -> phosphate + xanthosine | cytosol | 3.1.3.5 | B955_RS08320 | -
Xanthosine hydrolase | H2O + xanthosine -> D-ribose + Xanthine | cytosol | 3.2.2.8 | B955_RS09340 | -
5-Nucleotidase (dGMP) | dGMP + H2O -> Deoxyguanosine + phosphate | cytosol | 3.1.3.5, 3.1.3.89 | B955_RS08320 | -
ATP:Deoxyguanosine 5-Phosphotransferase | ATP + Deoxyguanosine -> ADP + dGMP + H+ | cytosol | 2.7.1.113 | (B955_RS10800 or B955_RS10795) and (B955_RS10800 or B955_RS10795) | -